Murein Recycling in an organism or community that the file does not name
Subsystem of P3_A7 (Mvgnu/glyclact), a genome-scale metabolic model of an organism or community that the file does not name. It holds 25 reactions and 7 genes.
The model file names no subsystems; reactions are grouped by the subsystem or pathway that their identifiers have in BiGG, VMH, KEGG or MetaCyc, so a group may be only a fragment of its pathway.

- H2O + Two disacharide linked murein units, tetrapeptide corsslinked tetrapeptide (A2pm->D-ala) (middle of chain) => Two linked disacharide tetrapeptide murein units (uncrosslinked, middle of chain) in the periplasm. Murein D,D-endopeptidase (murein4px4p) (periplasm), encoded by CINDAOLP_00144 or CINDAOLP_01455.
- Two linked disacharide tetrapeptide murein units (uncrosslinked, middle of chain) => 2 N-Acetyl-D-glucosamine(anhydrous)N-Acetylmuramyl-tetrapeptide in the periplasm. Murein lytic transglycosylase (murein4p4p) (periplasm), no gene assigned.
- N-Acetyl-D-glucosamine(anhydrous)N-Acetylmuramyl-tetrapeptide + H2O => L-alanine-D-glutamate-meso-2,6-diaminoheptanedioate-D-alanine + N-Acetyl-D-glucosamine(anhydrous)N-Acetylmuramic acid in the periplasm. N-Acetyl-D-glucosamine(anhydrous)N-Acetylmuramyl-tetrapeptide amidase (periplasm), no gene assigned.
- L-alanine-D-glutamate-meso-2,6-diaminoheptanedioate-D-alanine + H2O => L-alanine-D-glutamate-meso-2,6-diaminoheptanedioate + D-Alanine in the periplasm. Tetrapeptide L,D-carboxypeptidase (periplasm), encoded by CINDAOLP_00144.
- L-alanine-D-glutamate-meso-2,6-diaminoheptanedioate [periplasm] + ATP [cytosol] + H2O [cytosol] => L-alanine-D-glutamate-meso-2,6-diaminoheptanedioate [cytosol] + ADP [cytosol] + H+ [cytosol] + Phosphate [cytosol]. Tripeptide (LalaDgluMdap) transport via ABC system (periplasm), encoded by CINDAOLP_01846 or CINDAOLP_02588.
- L-alanine-D-glutamate-meso-2,6-diaminoheptanedioate + ATP + UDP-N-acetylmuramate => ADP + H+ + Phosphate + UDP-N-acetylmuramoyl-L-alanyl-D-gamma-glutamyl-meso-2,6-diaminopimelate in the cytosol. UDP-N-acetylmuramate:L-alanyl-gamma-D-glutamyl-meso-diaminopimelate ligase, no gene assigned.
- L-alanine-D-glutamate-meso-2,6-diaminoheptanedioate-D-alanine [periplasm] + ATP [cytosol] + H2O [cytosol] => L-alanine-D-glutamate-meso-2,6-diaminoheptanedioate-D-alanine [cytosol] + ADP [cytosol] + H+ [cytosol] + Phosphate [cytosol]. Tetrapeptide (LalaDgluMdapDala) transport via ABC system (periplasm), encoded by CINDAOLP_01846 or CINDAOLP_02588.
- L-alanine-D-glutamate-meso-2,6-diaminoheptanedioate-D-alanine + H2O => L-alanine-D-glutamate-meso-2,6-diaminoheptanedioate + D-Alanine in the cytosol. Tetrapeptide L,D-carboxypeptidase, encoded by CINDAOLP_00794.
- L-alanine-D-glutamate-meso-2,6-diaminoheptanedioate-D-alanine + ATP + UDP-N-acetylmuramate => ADP + H+ + Phosphate + UDP-N-acetylmuramoyl-L-alanyl-D-gamma-glutamyl-meso-2,6-diaminopimelate-D-alanine in the cytosol. UDP-N-acetylmuramate:L-alanyl-gamma-D-glutamyl-meso-diaminopimelate-D-alanine ligase, no gene assigned.
- H2O + UDP-N-acetylmuramoyl-L-alanyl-D-gamma-glutamyl-meso-2,6-diaminopimelate-D-alanine => D-Alanine + UDP-N-acetylmuramoyl-L-alanyl-D-gamma-glutamyl-meso-2,6-diaminopimelate in the cytosol. UDP-N-acetylmuramoyl-L-alanyl-D-gamma-glutamyl-meso-2,6-diaminopimelate-D-alanine L,D-carboxypeptidase, encoded by CINDAOLP_00794.
- N-Acetyl-D-glucosamine(anhydrous)N-Acetylmuramic acid [periplasm] + H+ [periplasm] => N-Acetyl-D-glucosamine(anhydrous)N-Acetylmuramic acid [cytosol] + H+ [cytosol]. GlcNAc-anhMurNAc transport in via proton symport (periplasm), no gene assigned.
- N-Acetyl-D-glucosamine(anhydrous)N-Acetylmuramic acid + H2O => N-Acetyl-D-glucosamine + 1,6-anhydrous-N-Acetylmuramate in the cytosol. N-Acetyl-D-glucosamine(anhydrous)N-Acetylmuramyl beta -1,4-N-acetylglucosaminidase, encoded by CINDAOLP_01067.
- N-Acetyl-D-glucosamine + ATP => N-Acetyl-D-glucosamine 6-phosphate + ADP + H+ in the cytosol. N-acetylglucosamine kinase (EC 2.7.1.59), no gene assigned.
- 1,6-anhydrous-N-Acetylmuramate + ATP + H2O => N-acetylmuramate 6-phosphate + ADP + H+ in the cytosol. 1,6-anhydrous-N-Acetylmuramate kinase, no gene assigned.
- N-Acetyl-D-glucosamine(anhydrous)N-Acetylmuramyl-tetrapeptide + H2O => D-Alanine + N-Acetyl-D-glucosamine(anhydrous)N-Acetylmuramyl-tripeptide in the periplasm. N-Acetyl-D-glucosamine(anhydrous)N-Acetylmuramyl-tetrapeptide L,D-carboxypeptidase (periplasmic), encoded by CINDAOLP_00144.
- N-Acetyl-D-glucosamine(anhydrous)N-Acetylmuramyl-tripeptide + H2O => L-alanine-D-glutamate-meso-2,6-diaminoheptanedioate + N-Acetyl-D-glucosamine(anhydrous)N-Acetylmuramic acid in the periplasm. N-Acetyl-D-glucosamine(anhydrous)N-Acetylmuramyl-tripeptide amidase (periplasm), no gene assigned.
- N-Acetyl-D-glucosamine(anhydrous)N-Acetylmuramyl-tetrapeptide [periplasm] + H+ [periplasm] => N-Acetyl-D-glucosamine(anhydrous)N-Acetylmuramyl-tetrapeptide [cytosol] + H+ [cytosol]. GlcNAc-anhMurNAc tetrapeptide transport in via proton symport (periplasm), no gene assigned.
- N-Acetyl-D-glucosamine(anhydrous)N-Acetylmuramyl-tetrapeptide + H2O => D-Alanine + N-Acetyl-D-glucosamine(anhydrous)N-Acetylmuramyl-tripeptide in the cytosol. N-Acetyl-D-glucosamine(anhydrous)N-Acetylmuramyl-tetrapeptide L,D-carboxypeptidase, encoded by CINDAOLP_00794.
- N-Acetyl-D-glucosamine(anhydrous)N-Acetylmuramyl-tripeptide + H2O => N-Acetyl-D-glucosamine + 1,6-anhydrous-N-Acetylmuramyl-tripeptide in the cytosol. N-Acetyl-D-glucosamine(anhydrous)N-Acetylmuramyl-tripeptide beta -1,4-N-acetylglucosaminidase, encoded by CINDAOLP_01067.
- 1,6-anhydrous-N-Acetylmuramyl-tripeptide + H2O => L-alanine-D-glutamate-meso-2,6-diaminoheptanedioate + 1,6-anhydrous-N-Acetylmuramate in the cytosol. Anhydrous-N-Acetylmuramyl-tripeptide amidase, no gene assigned.
- N-Acetyl-D-glucosamine(anhydrous)N-Acetylmuramyl-tetrapeptide + H2O => N-Acetyl-D-glucosamine + 1,6-anhydrous-N-Acetylmuramyl-tetrapeptide in the cytosol. N-Acetyl-D-glucosamine(anhydrous)N-Acetylmuramyl-tetrapeptide beta -1,4-N-acetylglucosaminidase, encoded by CINDAOLP_01067.
- 1,6-anhydrous-N-Acetylmuramyl-tetrapeptide + H2O => D-Alanine + 1,6-anhydrous-N-Acetylmuramyl-tripeptide in the cytosol. Anhydrous-N-Acetylmuramyl-tetrapeptide L,D-carboxypeptidase, encoded by CINDAOLP_00794.
- H2O + Two disacharide linked murein units, pentapeptide crosslinked tetrapeptide (A2pm->D-ala) (middle of chain) => Two linked disacharide pentapeptide and tetrapeptide murein units (uncrosslinked, middle of chain) in the periplasm. Murein D,D-endopeptidase (murein5px4p) (periplasm), encoded by CINDAOLP_00144 or CINDAOLP_01455.
- H2O + Two disacharide linked murein units, pentapeptide corsslinked tripeptide (A2pm->A2pm) (middle of chain) => Two linked disacharide pentapeptide and tripeptide murein units (uncrosslinked, middle of chain) in the periplasm. Murein L,D-endopeptidase (murein5px3p) (periplasm), encoded by CINDAOLP_01350 or CINDAOLP_01455.
- Two linked disacharide tetrapeptide and tripeptide murein units (uncrosslinked, middle of chain) => N-Acetyl-D-glucosamine(anhydrous)N-Acetylmuramyl-tripeptide + N-Acetyl-D-glucosamine(anhydrous)N-Acetylmuramyl-tetrapeptide in the periplasm. Murein lytic transglycosylase (murein4p3p) (periplasm), no gene assigned.